AGORA2 Lactobacillus buchneri ATCC 11577: Transport, extracellular
Organism: Lactobacillus buchneri ATCC 11577
130 reactions and 163 genes.
Reactions are grouped by the subsystem they have in other AGORA2 strains.

- (S)-propane-1,2-diol [extracellular] <=> (S)-propane-1,2-diol [cytoplasm]. S-Propane-1,2-diol facilitated transport, no gene assigned.
- Propane-1,3-diol [extracellular] <=> Propane-1,3-diol [cytoplasm]. 1,3-propanediol transporter via diffusion, no gene assigned.
- 5-Fluorouracil [extracellular] <=> 5-Fluorouracil [cytoplasm]. 5-Fluorouracil transport via Faciliated Diffusion, no gene assigned.
- Acetaldehyde [extracellular] <=> Acetaldehyde [cytoplasm]. Acetaldehyde Reversible Transport, no gene assigned.
- Acetate [extracellular] <=> Acetate [cytoplasm]. acetate transporter, no gene assigned.
- Adenosylcobalamin [extracellular] + ATP [cytoplasm] + H2O [cytoplasm] => Adenosylcobalamin [cytoplasm] + ADP [cytoplasm] + H+ [cytoplasm] + phosphate [cytoplasm]. Adenosylcobalamin transport via ABC system, encoded by 525318.3.109_57.peg or 525318.3.110_58.peg.
- 2-Oxoglutarate [extracellular] + H+ [extracellular] <=> 2-Oxoglutarate [cytoplasm] + H+ [cytoplasm]. 2-oxoglutarate reversible transport via symport, encoded by 525318.3.peg.959.
- L-alanyl-L-aspartate [extracellular] + ATP [cytoplasm] + H2O [cytoplasm] => ADP [cytoplasm] + L-alanyl-L-aspartate [cytoplasm] + H+ [cytoplasm] + phosphate [cytoplasm]. L-alanyl-L-aspartate transport via ABC system, encoded by (525318.3.peg.1222 and 525318.3.peg.1223 and 525318.3.peg.1225 and 525318.3.peg.1226 and 525318.3.peg.1227) or 525318.3.peg.18 or 525318.3.peg.2335 or 525318.3.peg.336 or 525318.3.peg.361 or 525318.3.peg.392 or 525318.3.peg.398 or 525318.3.peg.540 or 525318.3.peg.654 or (525318.3.peg.739 and 525318.3.peg.740 and 525318.3.peg.741 and 525318.3.peg.743 and 525318.3.peg.744 and 525318.3.peg.745).
- L-alanyl-L-glutamine [extracellular] + ATP [cytoplasm] + H2O [cytoplasm] => ADP [cytoplasm] + L-alanyl-L-glutamine [cytoplasm] + H+ [cytoplasm] + phosphate [cytoplasm]. L-alanyl-L-glutamine transport via ABC system, encoded by (525318.3.peg.1222 and 525318.3.peg.1223 and 525318.3.peg.1225 and 525318.3.peg.1226 and 525318.3.peg.1227) or 525318.3.peg.18 or 525318.3.peg.2335 or 525318.3.peg.336 or 525318.3.peg.361 or 525318.3.peg.392 or 525318.3.peg.398 or 525318.3.peg.540 or 525318.3.peg.654 or (525318.3.peg.739 and 525318.3.peg.740 and 525318.3.peg.741 and 525318.3.peg.743 and 525318.3.peg.744 and 525318.3.peg.745).
- L-alanyl-L-glutamate [extracellular] + ATP [cytoplasm] + H2O [cytoplasm] => ADP [cytoplasm] + L-alanyl-L-glutamate [cytoplasm] + H+ [cytoplasm] + phosphate [cytoplasm]. L-alanyl-L-glutamate transport via ABC system, encoded by (525318.3.peg.1222 and 525318.3.peg.1223 and 525318.3.peg.1225 and 525318.3.peg.1226 and 525318.3.peg.1227) or 525318.3.peg.18 or 525318.3.peg.2335 or 525318.3.peg.336 or 525318.3.peg.361 or 525318.3.peg.392 or 525318.3.peg.398 or 525318.3.peg.540 or 525318.3.peg.654 or (525318.3.peg.739 and 525318.3.peg.740 and 525318.3.peg.741 and 525318.3.peg.743 and 525318.3.peg.744 and 525318.3.peg.745).
- L-alanylglycine [extracellular] + ATP [cytoplasm] + H2O [cytoplasm] => ADP [cytoplasm] + L-alanylglycine [cytoplasm] + H+ [cytoplasm] + phosphate [cytoplasm]. L-alanylglycine transport via ABC system, encoded by (525318.3.peg.1222 and 525318.3.peg.1223 and 525318.3.peg.1225 and 525318.3.peg.1226 and 525318.3.peg.1227) or 525318.3.peg.18 or 525318.3.peg.2335 or 525318.3.peg.336 or 525318.3.peg.361 or 525318.3.peg.392 or 525318.3.peg.398 or 525318.3.peg.540 or 525318.3.peg.654 or (525318.3.peg.739 and 525318.3.peg.740 and 525318.3.peg.741 and 525318.3.peg.743 and 525318.3.peg.744 and 525318.3.peg.745).
- L-alanyl-L-histidine [extracellular] + ATP [cytoplasm] + H2O [cytoplasm] => ADP [cytoplasm] + L-alanyl-L-histidine [cytoplasm] + H+ [cytoplasm] + phosphate [cytoplasm]. L-alanyl-L-histidine transport via ABC system, encoded by (525318.3.peg.1222 and 525318.3.peg.1223 and 525318.3.peg.1225 and 525318.3.peg.1226 and 525318.3.peg.1227) or 525318.3.peg.18 or 525318.3.peg.2335 or 525318.3.peg.336 or 525318.3.peg.361 or 525318.3.peg.392 or 525318.3.peg.398 or 525318.3.peg.540 or 525318.3.peg.654 or (525318.3.peg.739 and 525318.3.peg.740 and 525318.3.peg.741 and 525318.3.peg.743 and 525318.3.peg.744 and 525318.3.peg.745).
- L-alanyl-L-leucine [extracellular] + ATP [cytoplasm] + H2O [cytoplasm] => ADP [cytoplasm] + L-alanyl-L-leucine [cytoplasm] + H+ [cytoplasm] + phosphate [cytoplasm]. L-alanyl-L-leucine transport via ABC system, encoded by (525318.3.peg.1222 and 525318.3.peg.1223 and 525318.3.peg.1225 and 525318.3.peg.1226 and 525318.3.peg.1227) or 525318.3.peg.18 or 525318.3.peg.2335 or 525318.3.peg.336 or 525318.3.peg.361 or 525318.3.peg.392 or 525318.3.peg.398 or 525318.3.peg.540 or 525318.3.peg.654 or (525318.3.peg.739 and 525318.3.peg.740 and 525318.3.peg.741 and 525318.3.peg.743 and 525318.3.peg.744 and 525318.3.peg.745).
- L-alanine [extracellular] <=> L-alanine [cytoplasm]. Transport of Alanine via Pat4, encoded by 525318.3.157.peg or 525318.3.526.peg or 525318.3.984.peg or 525318.3.985.peg or 525318.3.1928.peg or 525318.3.2359.peg.
- L-alanyl-L-threonine [extracellular] + ATP [cytoplasm] + H2O [cytoplasm] => ADP [cytoplasm] + L-alanyl-L-threonine [cytoplasm] + H+ [cytoplasm] + phosphate [cytoplasm]. L-alanyl-L-threonine transport via ABC system, encoded by (525318.3.peg.1222 and 525318.3.peg.1223 and 525318.3.peg.1225 and 525318.3.peg.1226 and 525318.3.peg.1227) or 525318.3.peg.18 or 525318.3.peg.2335 or 525318.3.peg.336 or 525318.3.peg.361 or 525318.3.peg.392 or 525318.3.peg.398 or 525318.3.peg.540 or 525318.3.peg.654 or (525318.3.peg.739 and 525318.3.peg.740 and 525318.3.peg.741 and 525318.3.peg.743 and 525318.3.peg.744 and 525318.3.peg.745).
- Allantoin [extracellular] + H+ [extracellular] <=> Allantoin [cytoplasm] + H+ [cytoplasm]. Allatoin transport in via proton symport, encoded by 525318.3.peg.106 or 525318.3.peg.54 or 525318.3.peg.922.
- L-arabinose [extracellular] + ATP [cytoplasm] + H2O [cytoplasm] => ADP [cytoplasm] + L-arabinose [cytoplasm] + H+ [cytoplasm] + phosphate [cytoplasm]. L-arabinose transport via ABC system (EC 3.6.3.17), no gene assigned.
- L-arabinose [extracellular] + H+ [extracellular] <=> L-arabinose [cytoplasm] + H+ [cytoplasm]. L-arabinose transport via proton symport, encoded by 525318.3.peg.964 and 525318.3.peg.965 and 525318.3.peg.966 and 525318.3.peg.968.
- Arsenobetaine [extracellular] + ATP [cytoplasm] + H2O [cytoplasm] => ADP [cytoplasm] + Arsenobetaine [cytoplasm] + H+ [cytoplasm] + phosphate [cytoplasm]. arsenobetaine transport in via ABC system, encoded by 525318.3.peg.1353 and 525318.3.peg.1354 and 525318.3.peg.1355.
- Cholate [extracellular] + H+ [extracellular] <=> Cholate [cytoplasm] + H+ [cytoplasm]. Bile acid transport, cholate, no gene assigned.
- chenodeoxycholate [extracellular] + H+ [extracellular] <=> chenodeoxycholate [cytoplasm] + H+ [cytoplasm]. Bile acid transport, chenodeoxycholate, no gene assigned.
- ATP [cytoplasm] + Biotin [extracellular] + H2O [cytoplasm] => ADP [cytoplasm] + Biotin [cytoplasm] + H+ [cytoplasm] + phosphate [cytoplasm]. Biotin transport via ABC system, encoded by 525318.3.1375_16.peg.
- Benzamide [extracellular] + H+ [extracellular] <=> Benzamide [cytoplasm] + H+ [cytoplasm]. Benzamide transport via proton symport, no gene assigned.
- benzoate [cytoplasm] => benzoate [extracellular]. beta-glucuronidase reaction product export Benzoate, no gene assigned.
- ATP [cytoplasm] + calcium(2+) [extracellular] + H2O [cytoplasm] => ADP [cytoplasm] + calcium(2+) [cytoplasm] + H+ [cytoplasm] + phosphate [cytoplasm]. calcium transport via ABC system (EC 3.6.3, 3.6.3.8), no gene assigned.
- ATP [cytoplasm] + Cadmium [cytoplasm] + H2O [cytoplasm] => ADP [cytoplasm] + Cadmium [extracellular] + H+ [cytoplasm] + phosphate [cytoplasm]. cadmium transport out via ABC system (EC 3.6.3.3, 3.6.3.46), encoded by 525318.3.peg.2177 or 525318.3.peg.2615 or 525318.3.peg.52.
- Cadmium [cytoplasm] + H+ [extracellular] + potassium [extracellular] <=> Cadmium [extracellular] + H+ [cytoplasm] + potassium [cytoplasm]. cadmium transport out via antiport, reversible, encoded by 525318.3.peg.1283.
- potassium [extracellular] <=> potassium [cytoplasm]. potassium transport via uniport reversible (facilitated diffusion), no gene assigned.
- H+ [extracellular] + potassium [cytoplasm] => H+ [cytoplasm] + potassium [extracellular]. potassium proton antiporter irreversible, encoded by 525318.3.peg.1500 and 525318.3.peg.1501.
- H+ [extracellular] + potassium [extracellular] + Zinc [cytoplasm] <=> H+ [cytoplasm] + potassium [cytoplasm] + Zinc [extracellular]. Zinc transport out via antiport, encoded by 525318.3.peg.1283.
- ATP [cytoplasm] + H2O [cytoplasm] + Zinc [extracellular] => ADP [cytoplasm] + H+ [cytoplasm] + phosphate [cytoplasm] + Zinc [cytoplasm]. zinc transport via ABC system (EC 3.6.3.5), encoded by 525318.3.peg.1018 and 525318.3.peg.2650 and 525318.3.peg.2651.
- ATP [cytoplasm] + L-cysteinylglycine [extracellular] + H2O [cytoplasm] => ADP [cytoplasm] + L-cysteinylglycine [cytoplasm] + H+ [cytoplasm] + phosphate [cytoplasm]. L-cysteinylglycine transport via ABC system, encoded by (525318.3.peg.1222 and 525318.3.peg.1223 and 525318.3.peg.1225 and 525318.3.peg.1226 and 525318.3.peg.1227) or 525318.3.peg.18 or 525318.3.peg.2335 or 525318.3.peg.336 or 525318.3.peg.361 or 525318.3.peg.392 or 525318.3.peg.398 or 525318.3.peg.540 or 525318.3.peg.654 or (525318.3.peg.739 and 525318.3.peg.740 and 525318.3.peg.741 and 525318.3.peg.743 and 525318.3.peg.744 and 525318.3.peg.745).
- CO2 [extracellular] <=> CO2 [cytoplasm]. CO2 Transporter via Diffusion, no gene assigned.
- cytosine [extracellular] + H+ [extracellular] => cytosine [cytoplasm] + H+ [cytoplasm]. cytosine transport in via proton symport, encoded by 525318.3.peg.106 or 525318.3.peg.922.
- ATP [cytoplasm] + crotonobetaine [extracellular] + H2O [cytoplasm] => ADP [cytoplasm] + crotonobetaine [cytoplasm] + H+ [cytoplasm] + phosphate [cytoplasm]. Crotono-betaine ABC transport, encoded by 525318.3.peg.1353 and 525318.3.peg.1354 and 525318.3.peg.1355.
- ATP [cytoplasm] + Co2+ [extracellular] + H2O [cytoplasm] => ADP [cytoplasm] + Co2+ [cytoplasm] + H+ [cytoplasm] + phosphate [cytoplasm]. Cobalt transport via ABC system, no gene assigned.
- Diacetyl [cytoplasm] + H+ [extracellular] => Diacetyl [extracellular] + H+ [cytoplasm]. diacetyl transport out via proton antiport, no gene assigned.
- D-alanine [extracellular] + H+ [extracellular] <=> D-alanine [cytoplasm] + H+ [cytoplasm]. D-Alanine Transport via Proton Symport, encoded by 525318.3.peg.157 or 525318.3.peg.157 or 525318.3.peg.1928 or 525318.3.peg.1928 or 525318.3.peg.2359 or 525318.3.peg.2359 or 525318.3.peg.526 or 525318.3.peg.526 or (525318.3.peg.984 and 525318.3.peg.985).
- deoxycholic acid [cytoplasm] + H+ [cytoplasm] <=> deoxycholic acid [extracellular] + H+ [extracellular]. Deoxycholate exporter, no gene assigned.
- ATP [cytoplasm] + Dextrin [extracellular] + H2O [cytoplasm] => ADP [cytoplasm] + Dextrin [cytoplasm] + H+ [cytoplasm] + phosphate [cytoplasm]. Dextrin uptake via ABC transporter, no gene assigned.
- ATP [cytoplasm] + 2-deoxy-D-ribose [extracellular] + H2O [cytoplasm] => ADP [cytoplasm] + 2-deoxy-D-ribose [cytoplasm] + H+ [cytoplasm] + phosphate [cytoplasm]. Deoxyribose transport via ABC system, encoded by 525318.3.peg.1070 or 525318.3.peg.2447.
- H+ [extracellular] + D-serine [extracellular] <=> H+ [cytoplasm] + D-serine [cytoplasm]. d_Serine transport via proton symport, encoded by 525318.3.peg.157 or 525318.3.peg.1928 or 525318.3.peg.2359 or 525318.3.peg.526 or (525318.3.peg.984 and 525318.3.peg.985).
- H+ [extracellular] + D-lactate [extracellular] <=> H+ [cytoplasm] + D-lactate [cytoplasm]. D-Lactate Transport via Proton Symport, no gene assigned.
- Ethanol [extracellular] + H+ [extracellular] <=> Ethanol [cytoplasm] + H+ [cytoplasm]. ethanol reversible transport via proton symport, no gene assigned.
- 5-Fluorocytosine [extracellular] <=> 5-Fluorocytosine [cytoplasm]. 5-fluorocytosine transport via Faciliated Diffusion, no gene assigned.
- ATP [cytoplasm] + Fe2+ [extracellular] + H2O [cytoplasm] => ADP [cytoplasm] + Fe2+ [cytoplasm] + H+ [cytoplasm] + phosphate [cytoplasm]. iron (II) transport via ABC system, encoded by 525318.3.peg.350.
- ATP [cytoplasm] + Fe3+ [extracellular] + H2O [cytoplasm] => ADP [cytoplasm] + Fe3+ [cytoplasm] + H+ [cytoplasm] + phosphate [cytoplasm]. iron (III) transport via ABC system (EC 3.6.3.30), no gene assigned.
- ATP [cytoplasm] + Folate [cytoplasm] + H2O [cytoplasm] => ADP [cytoplasm] + Folate [extracellular] + H+ [cytoplasm] + phosphate [cytoplasm]. Folate Transport by ABCa11, encoded by 525318.3.1333_27.peg or 525318.3.1334_27.peg or 525318.3.1335_26.peg or 525318.3.2132_25.peg.
- D-Galactose [extracellular] <=> D-Galactose [cytoplasm]. Galactose Transport (Uniport), no gene assigned.
- D-Galactose [extracellular] + 2 H+ [extracellular] => D-Galactose [cytoplasm] + 2 H+ [cytoplasm]. D-Galactose Transport via Proton Symport, encoded by 525318.3.peg.1069 or 525318.3.peg.2446 or (525318.3.peg.964 and 525318.3.peg.965 and 525318.3.peg.966 and 525318.3.peg.968).
- ATP [cytoplasm] + gamma-butyrobetaine [extracellular] + H2O [cytoplasm] => ADP [cytoplasm] + gamma-butyrobetaine [cytoplasm] + H+ [cytoplasm] + phosphate [cytoplasm]. gbbtn[c] ABC transport, encoded by 525318.3.peg.1353 and 525318.3.peg.1354 and 525318.3.peg.1355.
- D-gluconate [extracellular] + H+ [extracellular] <=> D-gluconate [cytoplasm] + H+ [cytoplasm]. D-gluconate transport via proton symport, reversible, encoded by 525318.3.peg.1376 or 525318.3.peg.2435.
- D-glucose [extracellular] + H+ [extracellular] => D-glucose [cytoplasm] + H+ [cytoplasm]. D-glucose transport in via proton symport, encoded by 525318.3.peg.1069 or 525318.3.peg.2446.
- L-glutamate [extracellular] + H+ [extracellular] <=> L-glutamate [cytoplasm] + H+ [cytoplasm]. L-glutamate transport via proton symport, reversible, encoded by 525318.3.peg.1081.
- ATP [cytoplasm] + Glycyl-L-asparagine [extracellular] + H2O [cytoplasm] => ADP [cytoplasm] + Glycyl-L-asparagine [cytoplasm] + H+ [cytoplasm] + phosphate [cytoplasm]. Glycyl-L-asparagine transport via ABC system, encoded by (525318.3.peg.1222 and 525318.3.peg.1223 and 525318.3.peg.1225 and 525318.3.peg.1226 and 525318.3.peg.1227) or 525318.3.peg.18 or 525318.3.peg.2335 or 525318.3.peg.336 or 525318.3.peg.361 or 525318.3.peg.392 or 525318.3.peg.398 or 525318.3.peg.540 or 525318.3.peg.654 or (525318.3.peg.739 and 525318.3.peg.740 and 525318.3.peg.741 and 525318.3.peg.743 and 525318.3.peg.744 and 525318.3.peg.745).
- ATP [cytoplasm] + Glycyl-L-aspartate [extracellular] + H2O [cytoplasm] => ADP [cytoplasm] + Glycyl-L-aspartate [cytoplasm] + H+ [cytoplasm] + phosphate [cytoplasm]. Glycyl-L-aspartate transport via ABC system, encoded by (525318.3.peg.1222 and 525318.3.peg.1223 and 525318.3.peg.1225 and 525318.3.peg.1226 and 525318.3.peg.1227) or 525318.3.peg.18 or 525318.3.peg.2335 or 525318.3.peg.336 or 525318.3.peg.361 or 525318.3.peg.392 or 525318.3.peg.398 or 525318.3.peg.540 or 525318.3.peg.654 or (525318.3.peg.739 and 525318.3.peg.740 and 525318.3.peg.741 and 525318.3.peg.743 and 525318.3.peg.744 and 525318.3.peg.745).
- ATP [cytoplasm] + glycine betaine [extracellular] + H2O [cytoplasm] => ADP [cytoplasm] + glycine betaine [cytoplasm] + H+ [cytoplasm] + phosphate [cytoplasm]. Glycine betaine transport via ABC system, encoded by (525318.3.peg.1353 and 525318.3.peg.1354 and 525318.3.peg.1355) or (525318.3.peg.520 and 525318.3.peg.521).
- ATP [cytoplasm] + Glycerol 3-phosphate [extracellular] + H2O [cytoplasm] => ADP [cytoplasm] + Glycerol 3-phosphate [cytoplasm] + H+ [cytoplasm] + phosphate [cytoplasm]. sn-Glycerol 3-phosphate transport via ABC system (EC 3.6.3.20), encoded by 525318.3.peg.935 and 525318.3.peg.936 and 525318.3.peg.937.
- ATP [cytoplasm] + Gly-Cys [extracellular] + H2O [cytoplasm] => ADP [cytoplasm] + Gly-Cys [cytoplasm] + H+ [cytoplasm] + phosphate [cytoplasm]. Gly-Cys ABC transporter, encoded by (525318.3.peg.1222 and 525318.3.peg.1223 and 525318.3.peg.1225 and 525318.3.peg.1226 and 525318.3.peg.1227) or 525318.3.peg.18 or 525318.3.peg.2335 or 525318.3.peg.336 or 525318.3.peg.361 or 525318.3.peg.392 or 525318.3.peg.398 or 525318.3.peg.540 or 525318.3.peg.654 or (525318.3.peg.739 and 525318.3.peg.740 and 525318.3.peg.741 and 525318.3.peg.743 and 525318.3.peg.744 and 525318.3.peg.745).
- Glycerol [cytoplasm] <=> Glycerol [extracellular]. Glycerol Transport via Channel, encoded by 525318.3.peg.685.
- ATP [cytoplasm] + Glycyl-L-glutamine [extracellular] + H2O [cytoplasm] => ADP [cytoplasm] + Glycyl-L-glutamine [cytoplasm] + H+ [cytoplasm] + phosphate [cytoplasm]. Glycyl-L-glutamine transport via ABC system, encoded by (525318.3.peg.1222 and 525318.3.peg.1223 and 525318.3.peg.1225 and 525318.3.peg.1226 and 525318.3.peg.1227) or 525318.3.peg.18 or 525318.3.peg.2335 or 525318.3.peg.336 or 525318.3.peg.361 or 525318.3.peg.392 or 525318.3.peg.398 or 525318.3.peg.540 or 525318.3.peg.654 or (525318.3.peg.739 and 525318.3.peg.740 and 525318.3.peg.741 and 525318.3.peg.743 and 525318.3.peg.744 and 525318.3.peg.745).
- ATP [cytoplasm] + Glycyl-L-glutamate [extracellular] + H2O [cytoplasm] => ADP [cytoplasm] + Glycyl-L-glutamate [cytoplasm] + H+ [cytoplasm] + phosphate [cytoplasm]. Glycyl-L-glutamate transport via ABC system, encoded by (525318.3.peg.1222 and 525318.3.peg.1223 and 525318.3.peg.1225 and 525318.3.peg.1226 and 525318.3.peg.1227) or 525318.3.peg.18 or 525318.3.peg.2335 or 525318.3.peg.336 or 525318.3.peg.361 or 525318.3.peg.392 or 525318.3.peg.398 or 525318.3.peg.540 or 525318.3.peg.654 or (525318.3.peg.739 and 525318.3.peg.740 and 525318.3.peg.741 and 525318.3.peg.743 and 525318.3.peg.744 and 525318.3.peg.745).
- Glycylleucine [extracellular] + H+ [extracellular] => Glycylleucine [cytoplasm] + H+ [cytoplasm]. Transport of Glycylleucine by the Apical Pept1 Amino Acid Transporters, encoded by (525318.3.peg.1222 and 525318.3.peg.1223 and 525318.3.peg.1225 and 525318.3.peg.1226 and 525318.3.peg.1227) or 525318.3.peg.18 or 525318.3.peg.2335 or 525318.3.peg.336 or 525318.3.peg.361 or 525318.3.peg.392 or 525318.3.peg.398 or 525318.3.peg.540 or 525318.3.peg.654 or (525318.3.peg.739 and 525318.3.peg.740 and 525318.3.peg.741 and 525318.3.peg.743 and 525318.3.peg.744 and 525318.3.peg.745).
- ATP [cytoplasm] + Glycyl-L-methionine [extracellular] + H2O [cytoplasm] => ADP [cytoplasm] + Glycyl-L-methionine [cytoplasm] + H+ [cytoplasm] + phosphate [cytoplasm]. Glycyl-L-methionine transport via ABC system, encoded by (525318.3.peg.1222 and 525318.3.peg.1223 and 525318.3.peg.1225 and 525318.3.peg.1226 and 525318.3.peg.1227) or 525318.3.peg.18 or 525318.3.peg.2335 or 525318.3.peg.336 or 525318.3.peg.361 or 525318.3.peg.392 or 525318.3.peg.398 or 525318.3.peg.540 or 525318.3.peg.654 or (525318.3.peg.739 and 525318.3.peg.740 and 525318.3.peg.741 and 525318.3.peg.743 and 525318.3.peg.744 and 525318.3.peg.745).
- ATP [cytoplasm] + Glycylphenylalanine [extracellular] + H2O [cytoplasm] => ADP [cytoplasm] + Glycylphenylalanine [cytoplasm] + H+ [cytoplasm] + phosphate [cytoplasm]. Glycyl-L-phenylalanine transport via ABC system, encoded by (525318.3.peg.1222 and 525318.3.peg.1223 and 525318.3.peg.1225 and 525318.3.peg.1226 and 525318.3.peg.1227) or 525318.3.peg.18 or 525318.3.peg.2335 or 525318.3.peg.336 or 525318.3.peg.361 or 525318.3.peg.392 or 525318.3.peg.398 or 525318.3.peg.540 or 525318.3.peg.654 or (525318.3.peg.739 and 525318.3.peg.740 and 525318.3.peg.741 and 525318.3.peg.743 and 525318.3.peg.744 and 525318.3.peg.745).
- ATP [cytoplasm] + Glycylproline [extracellular] + H2O [cytoplasm] => ADP [cytoplasm] + Glycylproline [cytoplasm] + H+ [cytoplasm] + phosphate [cytoplasm]. Glycyl-L-proline transport via ABC system, encoded by (525318.3.peg.1222 and 525318.3.peg.1223 and 525318.3.peg.1225 and 525318.3.peg.1226 and 525318.3.peg.1227) or 525318.3.peg.18 or 525318.3.peg.2335 or 525318.3.peg.336 or 525318.3.peg.361 or 525318.3.peg.392 or 525318.3.peg.398 or 525318.3.peg.540 or 525318.3.peg.654 or (525318.3.peg.739 and 525318.3.peg.740 and 525318.3.peg.741 and 525318.3.peg.743 and 525318.3.peg.744 and 525318.3.peg.745).
- ATP [cytoplasm] + Glycyl-L-tyrosine [extracellular] + H2O [cytoplasm] => ADP [cytoplasm] + Glycyl-L-tyrosine [cytoplasm] + H+ [cytoplasm] + phosphate [cytoplasm]. Glycyl-L-tyrosine transport via ABC system, encoded by (525318.3.peg.1222 and 525318.3.peg.1223 and 525318.3.peg.1225 and 525318.3.peg.1226 and 525318.3.peg.1227) or 525318.3.peg.18 or 525318.3.peg.2335 or 525318.3.peg.336 or 525318.3.peg.361 or 525318.3.peg.392 or 525318.3.peg.398 or 525318.3.peg.540 or 525318.3.peg.654 or (525318.3.peg.739 and 525318.3.peg.740 and 525318.3.peg.741 and 525318.3.peg.743 and 525318.3.peg.744 and 525318.3.peg.745).
- Glycine [extracellular] + H+ [extracellular] <=> Glycine [cytoplasm] + H+ [cytoplasm]. Glycine Reversible Transport via Proton Symport, encoded by 525318.3.157_7.peg or 525318.3.1928_7.peg or 525318.3.2359_7.peg or 525318.3.526_7.peg or 525318.3.984_7.peg or 525318.3.985_7.peg.
- H2O [extracellular] <=> H2O [cytoplasm]. H2O Transport via Diffusion, no gene assigned.
- ATP [cytoplasm] + H2O [cytoplasm] + Hg2+ [cytoplasm] => ADP [cytoplasm] + H+ [cytoplasm] + Hg2+ [extracellular] + phosphate [cytoplasm]. Mercury (Hg+2) ABC transporter, encoded by 525318.3.peg.2177 or 525318.3.peg.2615 or 525318.3.peg.52.
- 4-Amino-5-hydroxymethyl-2-methylpyrimidine [extracellular] + ATP [cytoplasm] + H2O [cytoplasm] => 4-Amino-5-hydroxymethyl-2-methylpyrimidine [cytoplasm] + ADP [cytoplasm] + H+ [cytoplasm] + phosphate [cytoplasm]. Hydroxymethylpyrimidine transport via ABC, encoded by 525318.3.1567_28.peg or 525318.3.1568_29.peg or 525318.3.1569_26.peg or 525318.3.2151_26.peg or 525318.3.920_26.peg.
- Hypoxanthine [extracellular] <=> Hypoxanthine [cytoplasm]. Hypoxanthine Transport, encoded by 525318.3.peg.697.
- ATP [cytoplasm] + H2O [cytoplasm] + L-isoleucine [extracellular] => ADP [cytoplasm] + H+ [cytoplasm] + L-isoleucine [cytoplasm] + phosphate [cytoplasm]. L-isoleucine transport via ABC system, encoded by 525318.3.94_24.peg or 525318.3.95_25.peg or 525318.3.96_26.peg or 525318.3.97_23.peg or 525318.3.98_22.peg.
- H+ [extracellular] + L-isoleucine [extracellular] <=> H+ [cytoplasm] + L-isoleucine [cytoplasm]. L-isoleucine reversible transport via proton symport, encoded by 525318.3.peg.1013 or 525318.3.peg.871.
- L-isoleucine [extracellular] + Sodium [extracellular] => L-isoleucine [cytoplasm] + Sodium [cytoplasm]. Transport of L-Isoleucine  via Sodium Symport, encoded by 525318.3.1013_27.peg or 525318.3.871_27.peg.
- H+ [extracellular] + Lactulose [extracellular] <=> H+ [cytoplasm] + Lactulose [cytoplasm]. Lactulose transport via proton symport, no gene assigned.
- lithocholate [cytoplasm] + H+ [cytoplasm] <=> lithocholate [extracellular] + H+ [extracellular]. Lithocholate exporter, no gene assigned.
- ATP [cytoplasm] + H2O [cytoplasm] + L-leucine [extracellular] => ADP [cytoplasm] + H+ [cytoplasm] + L-leucine [cytoplasm] + phosphate [cytoplasm]. L-leucine transport via ABC system, encoded by 525318.3.94_24.peg or 525318.3.95_25.peg or 525318.3.96_26.peg or 525318.3.97_23.peg or 525318.3.98_22.peg.
- H+ [extracellular] + L-leucine [extracellular] <=> H+ [cytoplasm] + L-leucine [cytoplasm]. L-leucine reversible transport via proton symport, encoded by 525318.3.peg.1013 or 525318.3.peg.871.
- L-leucine [extracellular] + Sodium [extracellular] => L-leucine [cytoplasm] + Sodium [cytoplasm]. Transport of L-Leucine via Sodium Symport, encoded by 525318.3.1013_27.peg or 525318.3.871_27.peg.
- H+ [extracellular] + L-lactate [extracellular] <=> H+ [cytoplasm] + L-lactate [cytoplasm]. L-Lactate Reversible Transport via Proton Symport, no gene assigned.
- ATP [cytoplasm] + H2O [cytoplasm] + Maltose [extracellular] => ADP [cytoplasm] + H+ [cytoplasm] + Maltose [cytoplasm] + phosphate [cytoplasm]. maltose transport via ABC system (EC 3.6.3.19), no gene assigned.
- ATP [cytoplasm] + H2O [cytoplasm] + mannotriose (beta-1,4) [extracellular] => ADP [cytoplasm] + H+ [cytoplasm] + mannotriose (beta-1,4) [cytoplasm] + phosphate [cytoplasm]. mannotriose transport via ABC transporter, no gene assigned.
- D-Mannose [extracellular] + Phosphoenolpyruvate [cytoplasm] => D-Mannose 6-phosphate [cytoplasm] + Pyruvate [cytoplasm]. D-mannose transport via PEP:Pyr PTS, encoded by 525318.3.peg.1400 and 525318.3.peg.1401 and 525318.3.peg.1801 and 525318.3.peg.1802 and 525318.3.peg.1803 and 525318.3.peg.1804 and 525318.3.peg.419.
- ATP [cytoplasm] + H2O [cytoplasm] + Melibiose [extracellular] => ADP [cytoplasm] + H+ [cytoplasm] + Melibiose [cytoplasm] + phosphate [cytoplasm]. melibiose transport via ABC system (import), no gene assigned.
- ATP [cytoplasm] + H2O [cytoplasm] + L-methionyl-L-alanine [extracellular] => ADP [cytoplasm] + H+ [cytoplasm] + L-methionyl-L-alanine [cytoplasm] + phosphate [cytoplasm]. L-methionyl-L-alanine transport via ABC system, encoded by (525318.3.peg.1222 and 525318.3.peg.1223 and 525318.3.peg.1225 and 525318.3.peg.1226 and 525318.3.peg.1227) or 525318.3.peg.18 or 525318.3.peg.2335 or 525318.3.peg.336 or 525318.3.peg.361 or 525318.3.peg.392 or 525318.3.peg.398 or 525318.3.peg.540 or 525318.3.peg.654 or (525318.3.peg.739 and 525318.3.peg.740 and 525318.3.peg.741 and 525318.3.peg.743 and 525318.3.peg.744 and 525318.3.peg.745).
- ATP [cytoplasm] + H2O [cytoplasm] + D-Methionine [extracellular] => ADP [cytoplasm] + H+ [cytoplasm] + D-Methionine [cytoplasm] + phosphate [cytoplasm]. D-methionine transport via ABC system, encoded by (525318.3.peg.1853 and 525318.3.peg.1854) or (525318.3.peg.863 and 525318.3.peg.864).
- ATP [cytoplasm] + H2O [cytoplasm] + L-Methionine Sulfoxide [extracellular] => ADP [cytoplasm] + H+ [cytoplasm] + L-Methionine Sulfoxide [cytoplasm] + phosphate [cytoplasm]. L-methionine S-oxide transport via ABC system, encoded by (525318.3.peg.1853 and 525318.3.peg.1854) or (525318.3.peg.863 and 525318.3.peg.864).
- ATP [cytoplasm] + H2O [cytoplasm] + L-methionine-R-sulfoxide [extracellular] => ADP [cytoplasm] + H+ [cytoplasm] + L-methionine-R-sulfoxide [cytoplasm] + phosphate [cytoplasm]. L-methionine R-oxide transport via ABC system, encoded by (525318.3.peg.1853 and 525318.3.peg.1854) or (525318.3.peg.863 and 525318.3.peg.864).
- ATP [cytoplasm] + H2O [cytoplasm] + L-methionine [extracellular] => ADP [cytoplasm] + H+ [cytoplasm] + L-methionine [cytoplasm] + phosphate [cytoplasm]. L-methionine transport via ABC system, encoded by 525318.3.1026_26.peg or 525318.3.1027_27.peg or 525318.3.1028_28.peg or 525318.3.1852_23.peg or 525318.3.1853_24.peg or 525318.3.1854_25.peg or 525318.3.862_23.peg or 525318.3.863_24.peg or 525318.3.864_25.peg.
- ATP [cytoplasm] + H2O [cytoplasm] + magnesium [extracellular] => ADP [cytoplasm] + H+ [cytoplasm] + magnesium [cytoplasm] + phosphate [cytoplasm]. magnesium transport via ABC system (EC 3.6.3.2), no gene assigned.
- H+ [extracellular] + Mn2+ [extracellular] => H+ [cytoplasm] + Mn2+ [cytoplasm]. manganese transport in via proton symport, encoded by 525318.3.peg.121 or (525318.3.peg.630 and 525318.3.peg.632) or 525318.3.peg.952.
- H+ [extracellular] + Sodium [cytoplasm] <=> H+ [cytoplasm] + Sodium [extracellular]. Sodium Proton Antiporter (H:Na Is 1:1), encoded by 525318.3.peg.1207 or 525318.3.peg.1207 or 525318.3.peg.1723 or 525318.3.peg.1723 or 525318.3.peg.2381 or 525318.3.peg.2381 or 525318.3.peg.277 or 525318.3.peg.277.
- Ammonium [extracellular] <=> Ammonium [cytoplasm]. Transport of Ammonium ion (EC 3.2.1.18), no gene assigned.
- H2O [cytoplasm] + NMN [extracellular] => H+ [cytoplasm] + Nicotinamide [cytoplasm] + alpha-D-Ribose 5-phosphate [cytoplasm]. NMN transport via NMN glycohydrolase (EC 3.2.2.14), no gene assigned.
- O2 [extracellular] <=> O2 [cytoplasm]. O2 Transport (Diffusion), no gene assigned.
- ATP [cytoplasm] + H2O [cytoplasm] + Lead [cytoplasm] => ADP [cytoplasm] + H+ [cytoplasm] + Lead [extracellular] + phosphate [cytoplasm]. Lead (Pb+2) ABC transporter, encoded by 525318.3.peg.2177 or 525318.3.peg.2615 or 525318.3.peg.52.
- ATP [cytoplasm] + H2O [cytoplasm] + phosphate [extracellular] => ADP [cytoplasm] + H+ [cytoplasm] + 2 phosphate [cytoplasm]. phosphate transport via ABC system (EC 3.6.3.27), encoded by (525318.3.peg.2417 and 525318.3.peg.2418 and 525318.3.peg.2419 and 525318.3.peg.2420 and 525318.3.peg.2421) or 525318.3.peg.658 or (525318.3.peg.875 and 525318.3.peg.876 and 525318.3.peg.877 and 525318.3.peg.878 and 525318.3.peg.879).
- ATP [cytoplasm] + H2O [cytoplasm] + (R)-Pantothenate [extracellular] => ADP [cytoplasm] + H+ [cytoplasm] + phosphate [cytoplasm] + (R)-Pantothenate [cytoplasm]. Pantothenate transport via ECF transporter, encoded by 525318.3.1339.peg or 525318.3.1585.peg.
- ATP [cytoplasm] + H2O [cytoplasm] + L-proline [extracellular] => ADP [cytoplasm] + H+ [cytoplasm] + phosphate [cytoplasm] + L-proline [cytoplasm]. L-proline transport via ABC system, encoded by 525318.3.peg.520 and 525318.3.peg.521.
- ATP [cytoplasm] + H2O [cytoplasm] + Putrescine [extracellular] => ADP [cytoplasm] + H+ [cytoplasm] + phosphate [cytoplasm] + Putrescine [cytoplasm]. Putrescine-ABC transport (EC 3.6.3.31), encoded by (525318.3.peg.1555 and 525318.3.peg.1556 and 525318.3.peg.1557 and 525318.3.peg.1558) or (525318.3.peg.1636 and 525318.3.peg.1638 and 525318.3.peg.1639 and 525318.3.peg.1640) or 525318.3.peg.226.
- ATP [cytoplasm] + H2O [cytoplasm] + Pyridoxine [extracellular] => ADP [cytoplasm] + H+ [cytoplasm] + phosphate [cytoplasm] + Pyridoxine [cytoplasm]. Pyridoxine transport via ECF transporter, encoded by 525318.3.761_18.peg.
- H+ [extracellular] + Riboflavin [extracellular] <=> H+ [cytoplasm] + Riboflavin [cytoplasm]. riboflavin transport in via proton symport reversible, encoded by 525318.3.peg.2075.
- ATP [cytoplasm] + H2O [cytoplasm] + Riboflavin [extracellular] => ADP [cytoplasm] + H+ [cytoplasm] + phosphate [cytoplasm] + Riboflavin [cytoplasm]. Riboflavin Transport (ATP Dependent), encoded by 525318.3.2075.peg.
- H+ [extracellular] + L-serine [extracellular] <=> H+ [cytoplasm] + L-serine [cytoplasm]. L-serine reversible transport via proton symport, encoded by 525318.3.peg.157 or 525318.3.peg.1928 or 525318.3.peg.2359 or 525318.3.peg.526 or (525318.3.peg.984 and 525318.3.peg.985).
- H+ [extracellular] + sulfate [extracellular] <=> H+ [cytoplasm] + sulfate [cytoplasm]. sulfate transport in via proton symport, no gene assigned.
- ATP [cytoplasm] + H2O [cytoplasm] + Spermidine [extracellular] => ADP [cytoplasm] + H+ [cytoplasm] + phosphate [cytoplasm] + Spermidine [cytoplasm]. spermidine transport via ABC system (EC 3.6.3.31), encoded by (525318.3.peg.1555 and 525318.3.peg.1556 and 525318.3.peg.1557 and 525318.3.peg.1558) or (525318.3.peg.1636 and 525318.3.peg.1638 and 525318.3.peg.1639 and 525318.3.peg.1640) or 525318.3.peg.226.
- ATP [cytoplasm] + H2O [cytoplasm] + Stachyose [extracellular] => ADP [cytoplasm] + H+ [cytoplasm] + phosphate [cytoplasm] + Stachyose [cytoplasm]. stachyose transport via ABC system (import), no gene assigned.
- H+ [extracellular] + Succinate [extracellular] <=> H+ [cytoplasm] + Succinate [cytoplasm]. succinate transport via proton symport, no gene assigned.
- Phosphoenolpyruvate [cytoplasm] + Sucrose [extracellular] => Pyruvate [cytoplasm] + Sucrose 6-phosphate [cytoplasm]. sucrose transport via PEP:Pyr PTS (EC 2.7.1.69), encoded by 525318.3.peg.1400 and 525318.3.peg.1401 and 525318.3.peg.1707 and 525318.3.peg.419.
- H+ [cytoplasm] + Thiamin [extracellular] <=> H+ [extracellular] + Thiamin [cytoplasm]. Thiamine Transport in via Proton Antiport, encoded by 525318.3.peg.106 or 525318.3.peg.922.
- H+ [extracellular] + uracil [extracellular] => H+ [cytoplasm] + uracil [cytoplasm]. uracil transport in via proton symport, encoded by 525318.3.peg.106 or 525318.3.peg.1603 or 525318.3.peg.922.
- ATP [cytoplasm] + H2O [cytoplasm] + L-valine [extracellular] => ADP [cytoplasm] + H+ [cytoplasm] + phosphate [cytoplasm] + L-valine [cytoplasm]. L-valine transport via ABC system, encoded by 525318.3.94_24.peg or 525318.3.95_25.peg or 525318.3.96_26.peg or 525318.3.97_23.peg or 525318.3.98_22.peg.
- H+ [extracellular] + L-valine [extracellular] <=> H+ [cytoplasm] + L-valine [cytoplasm]. L-valine reversible transport via proton symport, encoded by 525318.3.peg.1013 or 525318.3.peg.871.
- Sodium [extracellular] + L-valine [extracellular] => Sodium [cytoplasm] + L-valine [cytoplasm]. L-Valine Transport in via Sodium Symport, encoded by 525318.3.1013_27.peg or 525318.3.871_27.peg.
- H+ [extracellular] + Xanthine [extracellular] => H+ [cytoplasm] + Xanthine [cytoplasm]. xanthine transport in via proton symport, encoded by 525318.3.256.peg or 525318.3.627.peg.
- aldehydo-D-xylose [extracellular] <=> aldehydo-D-xylose [cytoplasm]. D-Xylose Reversible Transport, encoded by (525318.3.peg.1134 and 525318.3.peg.1135 and 525318.3.peg.1136) or 525318.3.peg.1195 or 525318.3.peg.152 or 525318.3.peg.171 or 525318.3.peg.556 or (525318.3.peg.964 and 525318.3.peg.965 and 525318.3.peg.966 and 525318.3.peg.968).
- L-glutamate [extracellular] + Sodium [extracellular] => L-glutamate [cytoplasm] + Sodium [cytoplasm]. Major Facilitator (Mfs) Tcdb:2.A.18.6.3, encoded by 525318.3.peg.1081.
- L-arginine [extracellular] + Ornithine [cytoplasm] <=> L-arginine [cytoplasm] + Ornithine [extracellular]. Y+Lat2 Utilized Transport, encoded by 525318.3.1610.peg or 525318.3.266.peg or 525318.3.365.peg or 525318.3.608.peg or 525318.3.70.peg.
- Chloride [extracellular] <=> Chloride [cytoplasm]. Major Facilitator(MFS) TCDB:2.A.1.14.6, encoded by 525318.3.peg.2176.
- 7-Aminoclonazepam [extracellular] <=> 7-Aminoclonazepam [cytoplasm]. 7-Aminoclonazepam transport, reversible, hypothetical reaction, no gene assigned.
- 7-Amino Nitrozepam [extracellular] <=> 7-Amino Nitrozepam [cytoplasm]. 7-Amino Nitrozepam transport, reversible, hypothetical reaction, no gene assigned.
- Chloramphenicol [extracellular] <=> Chloramphenicol [cytoplasm]. Chloramphenicol transport, reversible, hypothetical reaction, no gene assigned.
- Clonazepam [extracellular] <=> Clonazepam [cytoplasm]. Clonazepam transport, reversible, hypothetical reaction, no gene assigned.
- Nitrosochloramphenicol [extracellular] <=> Nitrosochloramphenicol [cytoplasm]. Nitrosochloramphenicol transport, reversible, hypothetical reaction, no gene assigned.
- Nitrazepam, Benzalin, Neozepam [extracellular] <=> Nitrazepam, Benzalin, Neozepam [cytoplasm]. Nitrazepam transport, reversible, hypothetical reaction, no gene assigned.
- ATP [cytoplasm] + Cu2+ [extracellular] + H2O [cytoplasm] => ADP [cytoplasm] + Cu2+ [cytoplasm] + H+ [cytoplasm] + phosphate [cytoplasm]. Copper transport via ABC system (EC 3.6.3.4), encoded by 525318.3.peg.2177 or 525318.3.peg.2615 or 525318.3.peg.52.
- ATP [cytoplasm] + Cu2+ [cytoplasm] + H2O [cytoplasm] => ADP [cytoplasm] + Cu2+ [extracellular] + H+ [cytoplasm] + phosphate [cytoplasm]. Copper export via ATPase (EC 3.6.3, 3.6.3.4), encoded by 525318.3.peg.2177 or 525318.3.peg.2615 or 525318.3.peg.52.
- ATP [cytoplasm] + H2O [cytoplasm] + D-ribose [cytoplasm] => ADP [cytoplasm] + H+ [cytoplasm] + phosphate [cytoplasm] + D-ribose [extracellular]. D-ribose transport out via ABC system, encoded by 525318.3.peg.1070 or 525318.3.peg.2447.
- ATP [cytoplasm] + H2O [cytoplasm] + D-ribose [extracellular] => ADP [cytoplasm] + H+ [cytoplasm] + phosphate [cytoplasm] + D-ribose [cytoplasm]. D-ribose transport via ABC system (EC 3.6.3.17), encoded by 525318.3.peg.1070 or 525318.3.peg.2447.